Pathway: Cobalamin transport and metabolism - Saccharolobus islandicus M.16.4
KEGG pathway sid04980
Organism: Saccharolobus islandicus M.16.4 (Prokaryotes > Archaea > Thermoproteota > Saccharolobus)
The steps and any description are KEGG's general ones. This genome's genes are matched to them by orthology.
Class: Organismal Systems > Digestive system

Interactions and regulation (reference wiring, genes placed by orthology)
- M164_1774 [MMAB]/M164_1540 [MMAB] activates Cob(II)alamin by binding.
- Cobamide coenzyme binds M164_0075 [MMAA].

Genes
- M164_1774: ATP--cobalamin adenosyltransferase [K00798; EC 2.5.1.17]
- M164_1540: ATP--cobalamin adenosyltransferase [K00798; EC 2.5.1.17]
- M164_0075: LAO/AO transport system ATPase [K07588; EC 3.6.5.-]
